model_modified (SysBioChalmers/EnzymeConstrained_humanModels): genome-scale metabolic model of Homo sapiens
File model_modified.mat in the GitHub repository SysBioChalmers/EnzymeConstrained_humanModels.
Automatically generated model for RPMI-8226

The model has 7476 reactions, 6320 metabolites and 2115 genes. Metabolites by compartment: cytosol 2202, boundary 907, extracellular 860, mitochondria 727, endoplasmic reticulum 589, peroxisome 358, lysosome 340, Golgi apparatus 225, nucleus 111, inner mitochondria 1.

Subsystems (reactions, genes):
- Transport reactions: 1962, 330
- Exchange/demand reactions: 1029, 6
- Fatty acid oxidation: 350, 54
- Leukotriene metabolism: 152, 113
- Carnitine shuttle (endoplasmic reticular): 131, 5
- Formation and hydrolysis of cholesterol esters: 126, 2
- Nucleotide metabolism: 109, 142
- Carnitine shuttle (mitochondrial): 109, 3
- N-glycan metabolism: 100, 62
- Purine metabolism: 94, 94
- Sphingolipid metabolism: 94, 94
- Glycerophospholipid metabolism: 94, 73
- Arachidonic acid metabolism: 88, 51
- Inositol phosphate metabolism: 86, 88
- Arginine and proline metabolism: 80, 38
- Keratan sulfate degradation: 76, 13
- Glycerolipid metabolism: 73, 33
- Drug metabolism: 69, 18
- Omega-3 fatty acid metabolism: 66, 27
- Bile acid biosynthesis: 66, 50
- Pyrimidine metabolism: 64, 55
- Phenylalanine, tyrosine and tryptophan biosynthesis: 62, 54
- Acyl-CoA hydrolysis: 61, 3
- Folate metabolism: 61, 20
- Metabolism of xenobiotics by cytochrome P450: 61, 34
- Fatty acid activation (cytosolic): 59, 5
- Keratan sulfate biosynthesis: 59, 12
- Carnitine shuttle (cytosolic): 56, 2
- Beta oxidation of even-chain fatty acids (mitochondrial): 56, 12
- Fatty acid activation (endoplasmic reticular): 55, 5
- Fatty acid biosynthesis: 55, 13
- Estrogen metabolism: 51, 25
- Retinol metabolism: 50, 28
- Cholesterol metabolism: 49, 25
- Chondroitin / heparan sulfate biosynthesis: 44, 27
- Tricarboxylic acid cycle and glyoxylate/dicarboxylate metabolism: 42, 40
- Miscellaneous: 41, 39
- Chondroitin sulfate degradation: 39, 12
- Beta oxidation of odd-chain fatty acids (mitochondrial): 38, 11
- Glycolysis / Gluconeogenesis: 37, 49
- Vitamin E metabolism: 37, 27
- Starch and sucrose metabolism: 35, 13
- Omega-6 fatty acid metabolism: 34, 29
- Glycine, serine and threonine metabolism: 33, 29
- Steroid metabolism: 33, 37
- Valine, leucine, and isoleucine metabolism: 32, 35
- Fatty acid biosynthesis (unsaturated): 32, 8
- Beta oxidation of even-chain fatty acids (peroxisomal): 32, 9
- Cysteine and methionine metabolism: 31, 33
- Fatty acid biosynthesis (even-chain): 30, 6
- Fatty acid biosynthesis (odd-chain): 29, 1
- Glycosphingolipid biosynthesis-ganglio series: 29, 20
- Heparan sulfate degradation: 29, 11
- Nicotinate and nicotinamide metabolism: 29, 29
- Alanine, aspartate and glutamate metabolism: 28, 23
- Pentose phosphate pathway: 27, 23
- Cholesterol biosynthesis 1 (Bloch pathway): 27, 18
- Pyruvate metabolism: 26, 26
- Tyrosine metabolism: 26, 18
- Glycosylphosphatidylinositol (GPI)-anchor biosynthesis: 26, 23
- Amino sugar and nucleotide sugar metabolism: 25, 24
- Glycosphingolipid biosynthesis-lacto and neolacto series: 25, 16
- Prostaglandin biosynthesis: 25, 19
- Beta oxidation of unsaturated fatty acids (n-9) (peroxisomal): 24, 9
- Biopterin metabolism: 24, 6
- Pool reactions: 24, 13
- Beta oxidation of poly-unsaturated fatty acids (mitochondrial): 22, 11
- Acylglycerides metabolism: 21, 23
- Beta oxidation of phytanic acid (peroxisomal): 21, 17
- Beta oxidation of unsaturated fatty acids (n-9) (mitochondrial): 21, 13
- Lysine metabolism: 20, 45
- Aminoacyl-tRNA biosynthesis: 20, 27
- Fatty acid elongation (even-chain): 20, 8
- Vitamin D metabolism: 20, 4
- Galactose metabolism: 19, 24
- Beta oxidation of di-unsaturated fatty acids (n-6) (mitochondrial): 19, 15
- Propanoate metabolism: 17, 35
- Beta oxidation of di-unsaturated fatty acids (n-6) (peroxisomal): 17, 11
- Beta oxidation of unsaturated fatty acids (n-7) (mitochondrial): 17, 13
- Glycosphingolipid metabolism: 17, 46
- Blood group biosynthesis: 17, 11
- Glutathione metabolism: 16, 21
- Androgen metabolism: 16, 14
- Cholesterol biosynthesis 3 (Kandustch-Russell pathway): 16, 8
- Isolated: 16, 358
- Artificial: 16, 0
- Fructose and mannose metabolism: 15, 18
- Eicosanoid metabolism: 15, 16
- Terpenoid backbone biosynthesis: 15, 12
- Pantothenate and CoA biosynthesis: 15, 10
- Porphyrin metabolism: 15, 15
- Metabolism of other amino acids: 14, 17
- Biotin metabolism: 14, 4
- Beta oxidation of branched-chain fatty acids (mitochondrial): 13, 9
- Fatty acid elongation (odd-chain): 12, 8
- Fatty acid desaturation (even-chain): 12, 5
- Pentose and glucuronate interconversions: 11, 10
- Histidine metabolism: 11, 31
- O-glycan metabolism: 10, 21
- Vitamin B6 metabolism: 10, 6
- Phosphatidylinositol phosphate metabolism: 10, 12
- Oxidative phosphorylation: 9, 103
- Linoleate metabolism: 9, 9
- Ether lipid metabolism: 9, 22
- Ubiquinone synthesis: 9, 3
- Beta-alanine metabolism: 8, 9
- Protein degradation: 8, 12
- Bile acid recycling: 8, 5
- Butanoate metabolism: 7, 14
- Carnitine shuttle (peroxisomal): 7, 4
- Glycosphingolipid biosynthesis-globo series: 7, 11
- Tryptophan metabolism: 6, 10
- Protein assembly: 6, 1
- Protein modification: 6, 107
- ROS detoxification: 6, 4
- Lipoic acid metabolism: 6, 3
- Vitamin A metabolism: 6, 4
- Beta oxidation of unsaturated fatty acids (n-7) (peroxisomal): 5, 9
- Serotonin and melatonin biosynthesis: 5, 9
- Thiamine metabolism: 5, 3
- Sulfur metabolism: 4, 4
- C5-branched dibasic acid metabolism: 4, 3
- Cholesterol biosynthesis 2: 4, 3
- Riboflavin metabolism: 4, 7
- Ascorbate and aldarate metabolism: 3, 5
- Vitamin B12 metabolism: 3, 1
- Fatty acid desaturation (odd-chain): 2, 2
- Artificial reactions: 2, 0
- Heme synthesis: 2, 2
- Heme degradation: 2, 2
- Triacylglycerol synthesis: 2, 2
- Nitrogen metabolism: 1, 3
- R group synthesis: 1, 0
- Phenylalanine metabolism: 1, 1
- Peptide metabolism: 1, 0
- CoA synthesis: 1, 1
- Beta oxidation of odd-chain fatty acids (peroxisomal): 1, 0